Organism: Mus musculus
Category: Metabolic

Summary
A triglyceride (TG, triacylglycerol, TAG, or triacylglyceride) is an ester derived from glycerol and three fatty acids. Triglycerides are the main constituents of body fat in humans and other animals, as well as vegetable fat. They are also present in the blood to enable the bidirectional transference of adipose fat and blood glucose from the liver, and are a major component of human skin oils (Wikipedia). De novo biosynthesis of triglycerides is also known as the phosphatidic acid pathway, and it is mainly associated with the liver and adipose tissue. All membrane-localized enzymes are coloured dark green in the image. First, dihydroxyacetone phosphate (or glycerone phosphate) from glycolysis is used by the cytosolic enzyme glycerol-3-phosphate dehydrogenase [NAD(+)] to synthesize sn-glycerol 3-phosphate. Second, the mitochondrial outer membrane enzyme glycerol-3-phosphate acyltransferase esterifies an acyl-group to the sn-1 position of sn-glycerol 3-phosphate to form 1-acyl-sn-glycerol 3-phosphate (lysophosphatidic acid or LPA). The next three steps are localized to the endoplasmic reticulum membrane. The enzyme 1-acyl-sn-glycerol-3-phosphate acyltransferase converts LPA into phosphatidic acid (1,2-diacyl-sn-glycerol 3-phosphate) by esterifying an acyl-group to the sn-2 position of the glycerol backbone. Next, magnesium-dependent phosphatidate phosphatase catalyzes the conversion of phosphatidic acid into diacylglycerol. Last, the enzyme diacylglycerol O-acyltransferase synthesizes triacylglycerol from diacylglycerol and a fatty acyl-CoA.

Steps
1. NADH + Dihydroxyacetone phosphate + Hydrogen Ion => NAD + Glycerol 3-phosphate; catalyst: Glycerol-3-phosphate dehydrogenase [NAD(+)], cytoplasmic (Gpd1)
2. Pentadecanoyl-CoA + Glycerol 3-phosphate => Coenzyme A + LPA(15:0/0:0); catalyst: Glycerol-3-phosphate acyltransferase 1, mitochondrial (Gpam)
3. Transport: LPA(15:0/0:0) [Mitochondrial Outer Membrane] => LPA(15:0/0:0) [Endoplasmic Reticulum Membrane]
4. LPA(15:0/0:0) + Adrenoyl-CoA => Coenzyme A + PA(15:0/22:4(7Z,10Z,13Z,16Z)); catalyst: 1-acyl-sn-glycerol-3-phosphate acyltransferase beta (Agpat2)
5. PA(15:0/22:4(7Z,10Z,13Z,16Z)) + Water => DG(15:0/22:4(7Z,10Z,13Z,16Z)/0:0) + Phosphate; catalyst: Phosphatidate phosphatase LPIN1 (Lpin1)
6. Clupanodonoyl-CoA + DG(15:0/22:4(7Z,10Z,13Z,16Z)/0:0) => Coenzyme A + TG(15:0/22:4(7Z,10Z,13Z,16Z)/22:5(7Z,10Z,13Z,16Z,19Z)); catalyst: Diacylglycerol O-acyltransferase 1 (Dgat1)

Linked pathways
Glycolysis via Dihydroxyacetone phosphate

Proteins
Diacylglycerol O-acyltransferase 1 (Dgat1, Q9Z2A7); Glycerol-3-phosphate acyltransferase 1, mitochondrial (Gpam, Q61586); Phosphatidate phosphatase LPIN1 (Lpin1, Q91ZP3); 1-acyl-sn-glycerol-3-phosphate acyltransferase beta (Agpat2, Q8K3K7); Glycerol-3-phosphate dehydrogenase [NAD(+)], cytoplasmic (Gpd1, P13707)

Metabolites
Adrenoyl-CoA; Clupanodonoyl-CoA; Coenzyme A; DG(15:0/22:4(7Z,10Z,13Z,16Z)/0:0); Dihydroxyacetone phosphate; Glycerol 3-phosphate; Hydrogen Ion; LPA(15:0/0:0); NAD; NADH; PA(15:0/22:4(7Z,10Z,13Z,16Z)); Pentadecanoyl-CoA; Phosphate; TG(15:0/22:4(7Z,10Z,13Z,16Z)/22:5(7Z,10Z,13Z,16Z,19Z)); Water

Pathway: De Novo Triacylglycerol Biosynthesis TG(15:0/22:4(7Z,10Z,13Z,16Z)/22:5(7Z,10Z,13Z,16Z,19Z)) (SMP0065103, PW066113)